One subsystem of EMBL GEMs Silanimonas lenta DSM 16282, a genome-scale metabolic model of Silanimonas lenta DSM 16282: 37 reactions and 33 genes.
The model file names no subsystems; reactions are grouped by the subsystem or pathway that their identifiers have in BiGG, VMH, KEGG or MetaCyc, so a group may be only a fragment of its pathway.

1. S-Propane-1,2-diol facilitated transport
   (S)-Propane-1,2-diol [extracellular space] <=> (S)-Propane-1,2-diol [cytosol]

2. Arabinose-5-phosphate isomerase, EC 5.3.1.13
   D-Ribulose 5-phosphate <=> D-Arabinose 5-phosphate  (cytosol)
   Genes: WP_028770601.1

3. Acetate-CoA ligase (ADP-forming), EC 6.2.1.13
   ATP + Coenzyme A + Propionate (n-C3:0) => ADP + Phosphate + Propanoyl-CoA  (cytosol)
   Genes: WP_028770918.1

4. 2-methylcitrate synthase, EC 2.3.3.5
   H2O + Oxaloacetate + Propanoyl-CoA => 2-Methylcitrate + Coenzyme A + H+  (cytosol)
   Genes: WP_028771306.1

5. 2-methylcitrate dehydratase, EC 4.2.1.79
   2-Methylcitrate => Cis-2-Methylaconitate + H2O  (cytosol)

6. 2-methylisocitrate dehydratase, EC 4.2.1.99
   Cis-2-Methylaconitate + H2O <=> Methylisocitrate  (cytosol)
   Genes: WP_028769490.1 or WP_028770624.1

7. Methylisocitrate lyase, EC 4.1.3.30
   Methylisocitrate <=> Pyruvate + Succinate  (cytosol)
   Genes: WP_028771309.1

8. N-acetylmuramate 6-phosphate hydrolase, EC 4.2.1.126
   N-acetylmuramate 6-phosphate + H2O => N-Acetyl-D-glucosamine 6-phosphate + D-Lactate  (cytosol)

9. Adenosine hydrolase, EC 3.2.2.8
   Adenosine + H2O => Adenine + D-Ribose  (cytosol)
   Genes: WP_028769971.1

10. Ribokinase, EC 2.7.1.15
   ATP + D-Ribose => ADP + H+ + Alpha-D-Ribose 5-phosphate  (cytosol)
   Genes: WP_028769927.1

11. Aldehyde dehydrogenase (acetaldehyde, NAD), EC 1.2.1.5
   Acetaldehyde + H2O + Nicotinamide adenine dinucleotide => Acetate + 2 H+ + Nicotinamide adenine dinucleotide - reduced  (cytosol)
   Genes: WP_028769896.1 or WP_084627993.1

12. L-fucose isomerase, EC 5.3.1.3
   D Arabinose <=> D-Ribulose  (cytosol)
   Genes: WP_028771200.1

13. 3,5-cyclic-nucleotide phosphodiesterase
   H2O + Cyclic diguanosine monophosphate => H+ + 5-Phosphoguanylyl(3->5)guanosine  (cytosol)
   Genes: WP_028769487.1 or WP_028770197.1 or WP_028770237.1 or WP_028770419.1 or WP_028770709.1 or WP_028771232.1 or WP_037412889.1 or WP_051282633.1 or WP_051282837.1 or WP_051282901.1 or WP_084628093.1 or WP_084628218.1

14. Cytidine hydrolase, EC 3.2.2.8
   Cytidine + H2O => Cytosine + D-Ribose  (cytosol)
   Genes: WP_028769971.1

15. Fructose-1-phosphate kinase, EC 2.7.1.56
   ATP + D-Fructose 1-phosphate => ADP + D-Fructose 1,6-bisphosphate + H+  (cytosol)

16. Glycerol-3-phosphate dehydrogenase (NADP), EC 1.1.1.94
   Glycerol 3-phosphate + Nicotinamide adenine dinucleotide phosphate <=> Dihydroxyacetone phosphate + H+ + Nicotinamide adenine dinucleotide phosphate - reduced  (cytosol)
   Genes: WP_028771091.1

17. Alkaline phosphatase, EC 3.1.3.2
   Dihydroxyacetone phosphate + H2O => Dihydroxyacetone + Phosphate  (cytosol)
   Genes: WP_084628132.1

18. Dihydroxyacetone phosphotransferase, EC 2.7.1.121
   Dihydroxyacetone + Phosphoenolpyruvate => Dihydroxyacetone phosphate + Pyruvate  (cytosol)

19. Glycolate oxidase
   Glycolate + Ubiquinone-8 => Glyoxylate + Ubiquinol-8  (cytosol)

20. Hydroxypyruvate isomerase, EC 5.3.1.22
   Hydroxypyruvate <=> 2-Hydroxy-3-oxopropanoate  (cytosol)

21. Tartronate semialdehyde reductase, EC 1.1.1.60
   2-Hydroxy-3-oxopropanoate + H+ + Nicotinamide adenine dinucleotide - reduced <=> (R)-Glycerate + Nicotinamide adenine dinucleotide  (cytosol)
   Genes: WP_028770736.1

22. Hydroxypyruvate reductase (NADH), EC 1.1.1.81
   H+ + Hydroxypyruvate + Nicotinamide adenine dinucleotide - reduced => (R)-Glycerate + Nicotinamide adenine dinucleotide  (cytosol)
   Genes: WP_028769737.1 or WP_028771077.1

23. Methylmalonyl-CoA mutase
   Succinyl-CoA => (S)-Methylmalonyl-CoA  (cytosol)
   Genes: WP_028770224.1

24. Methylmalonyl-CoA decarboxylase, EC 4.1.1.9
   H+ + (S)-Methylmalonyl-CoA => CO2 + Propanoyl-CoA  (cytosol)

25. Phosphomannomutase, EC 5.4.2.8
   D-Mannose 1-phosphate <=> D-Mannose 6-phosphate  (cytosol)
   Genes: WP_037412848.1

26. UDPglucose 4-epimerase, EC 5.1.3.2
   UDPglucose <=> UDPgalactose  (cytosol)
   Genes: WP_028770556.1 or WP_028770562.1

27. Uridine hydrolase, EC 3.2.2.3
   H2O + Uridine => D-Ribose + Uracil  (cytosol)
   Genes: WP_028769971.1

28. 3-methyl-2-oxopentanoate dehydrogenase (ferredoxin)
   (S)-3-Methyl-2-oxopentanoate + Coenzyme A + Ferredoxin (oxidized form 4:2) <=> CO2 + H+ + 2-Methylbutanoyl-CoA + Ferredoxin (reduced form 4:2)  (cytosol)

29. Amylomaltase (maltotriose), EC 2.4.1.25
   Maltose + Maltotriose => D-Glucose + Maltotetraose  (cytosol)
   Genes: WP_037412669.1

30. Amylomaltase (maltotetraose), EC 2.4.1.25
   Maltose + Maltotetraose => D-Glucose + Maltopentaose  (cytosol)
   Genes: WP_037412669.1

31. Amylomaltase (maltopentaose), EC 2.4.1.25
   Maltose + Maltopentaose => D-Glucose + Maltohexaose  (cytosol)
   Genes: WP_037412669.1

32. Amylomaltase (maltohexaose), EC 2.4.1.25
   Maltose + Maltohexaose => D-Glucose + Maltoheptaose  (cytosol)
   Genes: WP_037412669.1

33. Maltodextrin phosphorylase (maltoheptaose), EC 2.4.1.1
   Maltoheptaose + Phosphate <=> D-Glucose 1-phosphate + Maltohexaose  (cytosol)

34. Maltodextrin phosphorylase (maltopentaose), EC 2.4.1.1
   Maltopentaose + Phosphate <=> D-Glucose 1-phosphate + Maltotetraose  (cytosol)

35. Maltodextrin phosphorylase (maltohexaose), EC 2.4.1.1
   Maltohexaose + Phosphate <=> D-Glucose 1-phosphate + Maltopentaose  (cytosol)

36. Maltodextrin glucosidase (maltotetraose)
   H2O + Maltotetraose => D-Glucose + Maltotriose  (cytosol)

37. Maltodextrin glucosidase (maltotriose), EC 3.2.1.20
   H2O + Maltotriose => D-Glucose + Maltose  (cytosol)

Genes: WP_028770601.1, WP_028770918.1, WP_028769971.1, WP_028769896.1, WP_084627993.1, WP_084628132.1, WP_037412669.1, WP_028771200.1, WP_028769487.1, WP_028770197.1, WP_028770237.1, WP_028770419.1, WP_028770709.1, WP_028771232.1, WP_037412889.1, WP_051282633.1, WP_051282837.1, WP_051282901.1, WP_084628093.1, WP_084628218.1, WP_028771091.1, WP_028769737.1, WP_028771077.1, WP_028771309.1, WP_028771306.1, WP_028769490.1, WP_028770624.1, WP_028770224.1, WP_037412848.1, WP_028769927.1, WP_028770736.1, WP_028770556.1, WP_028770562.1

Subsystem: Alternate Carbon Metabolism